One subsystem of 1496.5998.PATRIC.KEGGprot.bhi (csbl/cdifficile_diet_interactions), a genome-scale metabolic model of an organism or community that the file does not name: 8 reactions and 17 genes.
The model file names no subsystems; reactions are grouped by the subsystem or pathway that their identifiers have in BiGG, VMH, KEGG or MetaCyc, so a group may be only a fragment of its pathway.
Identifiers like cdf:CD630_10540 are KEGG genes, often of other species, which seem to stand in for this genome's matching genes.

reaction | equation | compartment | EC | gene rule | PMID
Butanoyl-CoA:oxygen 2-oxidoreductase | FAD + Butyryl-CoA ⇌ FADH2 + Crotonyl-CoA | cytosol | 1.3.3.6, 1.3.8.1, 1.3.99.- | cdf:CD630_10540 or nth:Nther_1881 or ctc:CTC_01387 or acac:EYQ97_00785 or psyt:DSAG12_01122 or fnu:FN1424 | -
Probable Enoyl-Coa Hydratase/Isomerase | Crotonyl-CoA + H2O ⇌ (S)-3-Hydroxybutyryl-CoA | cytosol | 4.2.1.-, 4.2.1.17, 4.2.1.55 | cdc:CD196_0934 or pdc:CDIF630_00919 | -
primary_alcohol:NAD+ oxidoreductase | 1-Alcohol + NAD ⇌ NADH + H+ + RCHO | cytosol | 1.1.1.1, 1.1.1.71 | toc:Toce_0214 or cdf:CD630_03340 or pdc:CDIF630_03291 or phy:AJ81_06075 or pdc:CDIF630_03250 | -
Aldehyde:NAD+ oxidoreductase | H2O + NAD + RCHO ⇌ Fatty acid + NADH + 2 H+ | cytosol | 1.2.1.3, 1.2.1.5 | cdf:CD630_22060 | -
Acetyl-Coa C-Acyltransferase, Putative / 3-Ketoacyl-Coa Thiolase, Putative | 2 Acetyl-CoA ⇌ CoA + Acetoacetyl-CoA | cytosol | 2.3.1.9 | cdf:CD630_10590 or cdc:CD196_2517 or cdf:CD630_29700 | -
Lauroyl-CoA:(acceptor) 2,3-oxidoreductase | (2E)-Dodecenoyl-CoA + FADH2 → Lauroyl-CoA + FAD | cytosol | 1.3.3.6, 1.3.99.-, 1.3.99.13 | psyt:DSAG12_01122 | -
Octanoyl-CoA:oxygen 2-oxidoreductase | (2E)-Octenoyl-CoA + FADH2 → Octanoyl-CoA + FAD | cytosol | 1.3.3.6, 1.3.99.-, 1.3.99.13 | psyt:DSAG12_01122 | -
Decanoyl-CoA:(acceptor) 2,3-oxidoreductase | (2E)-Decenoyl-CoA + FADH2 → Decanoyl-CoA + FAD | cytosol | 1.3.3.6, 1.3.99.-, 1.3.99.13 | psyt:DSAG12_01122 | -

Genes: cdc:CD196_0934, pdc:CDIF630_00919, cdf:CD630_10540, nth:Nther_1881, ctc:CTC_01387, acac:EYQ97_00785, psyt:DSAG12_01122, fnu:FN1424, toc:Toce_0214, cdf:CD630_03340, pdc:CDIF630_03291, phy:AJ81_06075, pdc:CDIF630_03250, cdf:CD630_10590, cdc:CD196_2517, cdf:CD630_29700, cdf:CD630_22060

Subsystem: Fatty Acid Degradation